One subsystem of 2702.329 (emmamglass/bacterialvaginosis_interactions), a genome-scale metabolic model of Gardnerella vaginalis: 8 reactions and 7 genes.
The model file names no subsystems; reactions are grouped by the subsystem or pathway that their identifiers have in BiGG, VMH, KEGG or MetaCyc, so a group may be only a fragment of its pathway.
Identifiers like gvg:HMPREF0421_20209 are KEGG genes, often of other species, which seem to stand in for this genome's matching genes.

- Toxopyrimidine + ATP <-> ADP + H+ + 4-Amino-5-phosphomethyl-2-methylpyrimidine in the cytosol. Hydroxymethylpyrimidine Kinase (Phosphorylating) (EC 2.7.1.49), encoded by gvg:HMPREF0421_20209.
- 4-Amino-5-phosphomethyl-2-methylpyrimidine + ATP <-> 4-Amino-2-methyl-5-diphosphomethylpyrimidine + ADP in the cytosol. Hydroxymethylpyrimidine Phosphokinase (EC 2.7.4.7), encoded by gvg:HMPREF0421_20209.
- Glycine -> Iminoglycine + 2 H+ in the cytosol. glycine oxidase (EC 1.4.3.19), encoded by gvg:HMPREF0421_20253.
- 4-Methyl-5--2-hydroxyethyl-thiazole + Toxopyrimidine -> Thiamin + H2O in the cytosol. Thiamin Hydrolase (EC 3.5.99.2), encoded by gvh:HMPREF9231_0569.
- ATP + Thiamin <-> AMP + TPP + H+ in the cytosol. Thiamine Pyrophosphokinase (EC 2.7.6.2), encoded by gvg:HMPREF0421_21167.
- H2O + TPP <-> Phosphate + H+ + Thiamine phosphate in the cytosol. Thiamin Diphosphate Phosphohydrolase (EC 3.6.1.15), encoded by psuu:Psuf_007680.
- Thiamine phosphate + H2O -> Phosphate + H+ + Thiamin in the cytosol. Rxnqt-4191.D (EC 3.1.3.-, 3.1.3.100, 3.1.3.2), encoded by psuu:Psuf_007680.
- ATP + 4-Methyl-5--2-hydroxyethyl-thiazole <-> 4-Methyl-5--2-phosphoethyl-thiazole + ADP + H+ in the cytosol. Hydroxyethylthiazole Kinase (EC 2.7.1.50), encoded by gvh:HMPREF9231_0999 or gvh:HMPREF9231_0090.

Subsystem: Thiamine metabolism